One subsystem of Mus musculus (SchroederLabWSU/ecMMU1868-TPS), a genome-scale metabolic model of Mus musculus: 26 reactions and 55 genes.

1. Quinine 3-Monooxygenase, EC 1.14.14.1
   Estrone + H+ + NADPH + Oxygen → 2-Hydroxyestrone + H2O + NADP+  (cytoplasm)

2. Catechol O-Methyltransferase, EC 2.1.1.6
   2-Hydroxyestrone + S-Adenosyl-L-Methionine ⇌ 2-Methoxyestrone + S-Adenosyl-L-Homocysteine + H+  (cytoplasm)

3. Catechol O-Methyltransferase, EC 2.1.1.6
   2-Hydroxyestradiol + S-Adenosyl-L-Methionine ⇌ 2-Methoxyestradiol-17Beta + S-Adenosyl-L-Homocysteine + H+  (cytoplasm)

4. Quinine 3-Monooxygenase
   Estradiol + H+ + NADPH + Oxygen → H2O + 4-Hydroxyestradiol + NADP+  (cytoplasm)

5. Peroxidase
   17Beta-Estradiol-3,4-Semiquinone + 2 H2O ⇌ Hydrogen Peroxide + 4-Hydroxyestradiol  (cytoplasm)
   Genes: Mpo or Tpo or Prdx6 or Lpo or Epx

6. Unspecific Monooxygenase, EC 1.14.13.-, 1.14.14.1
   Estrone + H+ + NADPH + Oxygen → 16Alpha-Hydroxyestrone + H2O + NADP+  (cytoplasm)

7. Unspecific Monooxygenase, EC 1.14.13.-, 1.14.14.1
   Estrone + H+ + NADPH + Oxygen → 16Alpha-Hydroxyestrone + H2O + NADP+  (endoplasmic_reticulum)
   Genes: Cyp1a1 or Cyp1a2 or Cyp2e1 or Cyp3a25 or Cyp3a13 or Cyp3a16 or Cyp3a44 or Cyp3a11 or Cyp3a59 or Cyp3a57 or Cyp3a41b or Cyp2c38 or Cyp2c29 or Cyp2c39 or Cyp2d22 or Cyp2a4 or Cyp2a5 or Cyp19a1 or Cyp2c66 or Cyp2c65 or Cyp4b1 or Cyp2b10 or Cyp3a41a or Cyp2f2 or Cyp2c55 or Cyp2j6 or Cyp4f15 or Cyp1b1 or Cyp4x1 or Cyp2s1 or Cyp4f40 or Cyp4f14

8. Unspecific Monooxygenase, EC 1.14.14.1
   Estradiol + H+ + NADPH + Oxygen → 2-Hydroxyestradiol + H2O + NADP+  (cytoplasm)

9. 3Alpha-Hydroxysteroid 3-Dehydrogenase (Si-Specific)
   5Alpha-Androstane-3Alpha,17Beta-Diol + NADP+ ⇌ 17Beta-Hydroxy-5Alpha-Androstan-3-One + H+ + NADPH  (cytoplasm)

10. Steryl-Sulfatase
   17Beta-Hydroxy-5Alpha-Androstan-3-One + H+ + Sulfate ⇌ 5Alpha-Dihydrotestosterone Sulfate + H2O  (cytoplasm)
   Genes: Sts

11. Steroid 17Alpha-Monooxygenase
   H+ + NADPH + Oxygen + Pregnenolone → 17Alpha-Hydroxypregnenolone + H2O + NADP+  (cytoplasm)
   Genes: Cyp17a1

12. 17Alpha-Hydroxypregnenolone Acetaldehyde-Lyase
   17Alpha-Hydroxypregnenolone + 2 H+ + 2 NADPH + Oxygen → Acetaldehyde + 3Beta-Hydroxyandrost-5-En-17-One + 2 H2O + 2 NADP+  (cytoplasm)
   Genes: Cyp17a1

13. 3Beta-Hydroxy-Delta5-Steroid Dehydrogenase
   3Beta-Hydroxyandrost-5-En-17-One + NAD+ → Androst-5-Ene-3,17-Dione + H+ + NADH  (cytoplasm)
   Genes: Hsd3b6 or Hsd3b1 or Hsd3b5 or Hsd3b3 or Hsd3b2 or Hsd3b4 or Hsd3b8

14. Alcohol Sulfotransferase
   17Alpha-Hydroxypregnenolone + 3'-Phosphoadenylyl Sulfate → 17Alpha-Hydroxypregnenolone Sulfate + H+ + Adenosine 3,5-Bismonophosphate  (cytoplasm)
   Genes: Sult2b1

15. 3Beta-Hydroxy-Delta5-Steroid Dehydrogenase
   17Alpha-Hydroxypregnenolone + NAD+ → Pregn-5-Ene-3,20-Dione-17-Ol + H+ + NADH  (cytoplasm)
   Genes: Hsd3b6 or Hsd3b1 or Hsd3b5 or Hsd3b3 or Hsd3b2 or Hsd3b4 or Hsd3b8

16. Steroid Delta-Isomerase
   Pregn-5-Ene-3,20-Dione-17-Ol → 17Alpha-Hydroxyprogesterone  (cytoplasm)
   Genes: Hsd3b6 or Hsd3b1 or Hsd3b5 or Hsd3b3 or Hsd3b2 or Hsd3b4 or Hsd3b8

17. 3Beta-Hydroxy-Delta5-Steroid Dehydrogenase
   3Beta-Hydroxyandrost-5-En-17-One + NAD+ → Androst-5-Ene-3,17-Dione + H+ + NADH  (endoplasmic_reticulum)
   Genes: Hsd3b6 or Hsd3b1 or Hsd3b5 or Hsd3b3 or Hsd3b2 or Hsd3b4 or Hsd3b8

18. Steroid Delta-Isomerase
   Testosterone + NAD+ → Androst-4-Ene-3,17-Dione + NADH + H+  (cytoplasm)
   Genes: Hsd3b6 or Hsd3b1 or Hsd3b5 or Hsd3b3 or Hsd3b2 or Hsd3b4 or Hsd3b8

19. Delta4-3-Oxosteroid 5Beta-Reductase
   Androst-4-Ene-3,17-Dione + H+ + NADPH ⇌ 5Alpha-Androstane-3,17-Dione + NADP+  (cytoplasm)
   Genes: Akr1d1

20. 3 (Or 17)Alpha-Hydroxysteroid Dehydrogenase
   5Alpha-Androstane-3,17-Dione + H+ + NADH → Androsterone + NAD+  (cytoplasm)
   Genes: Akr1c21 or Akr1c18 or Akr1c6

21. Steryl-Sulfatase
   Androsterone + H+ + Sulfate ⇌ Androsterone Sulfate + H2O  (cytoplasm)
   Genes: Sts

22. 3 (Or 17)Alpha-Hydroxysteroid Dehydrogenase
   5Alpha-Androstane-3,17-Dione + H+ + NADPH → Androsterone + NADP+  (cytoplasm)
   Genes: Akr1c21 or Akr1c18 or Akr1c6

23. Steroid Delta-Isomerase
   Testosterone + NAD+ → Androst-4-Ene-3,17-Dione + NADH + H+  (endoplasmic_reticulum)
   Genes: Hsd3b6 or Hsd3b1 or Hsd3b5 or Hsd3b3 or Hsd3b2 or Hsd3b4 or Hsd3b8

24. 3-Oxo-5Alpha-Steroid 4-Dehydrogenase (NADP+)
   H+ + NADPH + Testosterone → 17Beta-Hydroxy-5Alpha-Androstan-3-One + NADP+  (cytoplasm)
   Genes: Srd5a2 or Srd5a3 or Srd5a1

25. Unspecific Monooxygenase
   H+ + Oxygen + Testosterone + NADPH → H2O + W Hydroxy Testosterone + NADP+  (cytoplasm)
   Genes: Cyp2d22 or Cyp3a41b or Cyp3a11 or Cyp3a41a or Cyp3a44 or Cyp3a16 or Cyp2c55 or Cyp2e1 or Cyp2j6 or Cyp19a1 or Cyp1b1 or Cyp2c66 or Cyp2c65 or Cyp2c38 or Cyp2c29 or Cyp2c39 or Cyp1a1 or Cyp1a2 or Cyp4b1 or Cyp2u1 or Cyp3a25 or Cyp3a13 or Cyp3a59 or Cyp3a57 or Cyp2s1 or Cyp4f40 or Cyp4f14 or Cyp4x1 or Cyp4f15 or Cyp2b10 or Cyp2f2 or Cyp2a4 or Cyp2a5

26. Peroxidase
   17Beta-Estradiol-3,4-Semiquinone + 2 H2O ⇌ Hydrogen Peroxide + 4-Hydroxyestradiol  (lysosome)
   Genes: Mpo or Tpo or Prdx6 or Lpo or Epx

Subsystem: Androgen and estrogen synthesis and metabolism